One subsystem of Leaf299 (apachecolab/GEM-Generation-Pipeline), a genome-scale metabolic model of an organism or community that the file does not name: 12 reactions and 10 genes.

reaction | equation | compartment | EC | gene rule | PMID
FORAMD | Formamide + H_2O => Formate + Ammonium | cytosol | 3.5.1.49 | WP_055792702.1 | -
Glycolaldehyde dehydrogenase | Glycolaldehyde + H_2O + NAD+ => Glycolate + 2 H+ + NADH | cytosol | 1.2.1.21 | WP_055790089.1 or WP_055790108.1 or WP_082481176.1 or WP_082481609.1 | -
Glycolate oxidase | Glycolate + O_2 => Glyoxylate + Hydrogen peroxide | cytosol | 1.1.3.15 | WP_055794815.1 | -
Glyoxylate oxidase | Glyoxylate + H_2O + NAD+ => 2 H+ + NADH + Oxalate | cytosol | - | WP_082481176.1 | -
Glycolate oxidase | Glycolate + Ubiquinone-8 => Glyoxylate + Ubiquinol-8 | cytosol | - | WP_055794815.1 | -
Glycolate oxidase | Glycolate + Menaquinone 8 => Glyoxylate + Menaquinol 8 | cytosol | - | WP_055794815.1 | -
Glycolate oxidase | 2-Demethylmenaquinone 8 + Glycolate => 2-Demethylmenaquinol 8 + Glyoxylate | cytosol | - | WP_055794815.1 | -
Oxalyl-CoA decarboxylase | H+ + Oxalyl-CoA => CO_2 + Formyl-CoA(4-) | cytosol | 4.1.1.8 | - | -
Phosphoglycolate phosphatase | 2-Phosphoglycolate + H_2O => Glycolate + Phosphate | cytosol | 3.1.3.18 | WP_055786664.1 or WP_055794025.1 | -
Tartronate semialdehyde reductase | 2-Hydroxy-3-oxopropanoate + H+ + NADH <=> (R)-Glycerate + NAD+ | cytosol | 1.1.1.60 | WP_055791584.1 | -
Glycerate kinase | ATP + (R)-Glycerate => D-Glycerate 2-phosphate + ADP + H+ | cytosol | 2.7.1.165, 2.7.1.31 | WP_055791088.1 | -
Tartronate semialdehyde reductase (NADP) | 2-Hydroxy-3-oxopropanoate + H+ + NADPH => (R)-Glycerate + NADP+ | cytosol | - | WP_055791584.1 | -

Subsystem: Glyoxylate and dicarboxylate metabolism